One subsystem of iCN718 strain model 470.1864, a genome-scale metabolic model of Acinetobacter baumannii strain 470.1864: 3 reactions and 4 genes.

1. 2 aminoethylphosphonate pyruvate transaminase, EC 2.6.1.37
   2-Aminoethylphosphonate + Pyruvate <=> Phosphonoacetaldehyde + L-Alanine  (cytosol)
   Genes: ABAYE2318

2. Phosphonoacetaldehyde hydrolase, EC 3.11.1.1
   Phosphonoacetaldehyde + H2O <=> Acetaldehyde + Phosphate  (cytosol)
   Genes: ABAYE2317

3. CERMT
   2-Aminoethylphosphonate + N-acylsphingosine <=> CMP C9H12N3O8P + Ceramide 1-phosphate(2-)  (cytosol)
   Genes: ABAYE1103 or ABAYE3258

Subsystem: Aminophosphonate metabolism